A KEGG organism pathway
Organism: Corynebacterium diphtheriae HC01 (Prokaryotes > Bacteria > Actinomycetota > Corynebacterium) (part 3 of 5)
The steps and any description are KEGG's general ones. This genome's genes are matched to them by orthology.

Reaction sequence 36:
1. Propanoyl-CoA <=> (S)-Methylmalonyl-CoA. ATP + Propanoyl-CoA + HCO3- <=> ADP + Orthophosphate + (S)-Methylmalonyl-CoA (R01859, EC 6.4.1.3). Catalysed by acetyl-CoA/propionyl-CoA/long-chain acyl-CoA carboxylase, biotin carboxylase, biotin carboxyl carrier protein: accBC; propionyl-CoA/long-chain acyl-CoA carboxylase carboxyl transferase subunit: accD1, pccB1; acyl-CoA carboxylase epsilon subunit: CDHC01_0596.
2. (S)-Methylmalonyl-CoA <=> (R)-Methylmalonyl-CoA. (R)-Methylmalonyl-CoA <=> (S)-Methylmalonyl-CoA (R02765, EC 5.1.99.1). Catalysed by methylmalonyl-CoA/ethylmalonyl-CoA epimerase: CDHC01_0965.
3. (R)-Methylmalonyl-CoA <=> Succinyl-CoA (R00833, EC 5.4.99.2). Catalysed by methylmalonyl-CoA mutase: sbm (CDHC01_1201), CDHC01_1202.

Reaction sequence 37:
1. Choline <=> Betaine aldehyde. Choline + Acceptor <=> Betaine aldehyde + Reduced acceptor (R01025, EC 1.1.99.1). Catalysed by choline dehydrogenase: betA (CDHC01_2092).
2. Betaine aldehyde <=> Betaine. Betaine aldehyde + NAD+ + H2O <=> Betaine + NADH + 2 H+ (R02565, EC 1.2.1.8). Catalysed by betaine-aldehyde dehydrogenase: gbsA (CDHC01_2090). Alternatively: Betaine aldehyde + NADP+ + H2O <=> Betaine + NADPH + 2 H+ (R02566, EC 1.2.1.8). Catalysed by betaine-aldehyde dehydrogenase: gbsA.

Reaction sequence 38:
1. Carbamoyl phosphate + L-Ornithine <=> L-Citrulline. Carbamoyl phosphate + L-Ornithine <=> Orthophosphate + L-Citrulline (R01398, EC 2.1.3.3). Catalysed by ornithine carbamoyltransferase: argF (CDHC01_1100).
2. L-Citrulline + L-Aspartate <=> N-(L-Arginino)succinate. ATP + L-Citrulline + L-Aspartate <=> AMP + Diphosphate + N-(L-Arginino)succinate (R01954, EC 6.3.4.5). Catalysed by argininosuccinate synthase: argG (CDHC01_1102).
3. N-(L-Arginino)succinate <=> L-Arginine + Fumarate. N-(L-Arginino)succinate <=> Fumarate + L-Arginine (R01086, EC 4.3.2.1). Catalysed by argininosuccinate lyase: argH (CDHC01_1103).

Reaction sequence 39:
1. D-Fructose 6-phosphate <=> D-Mannose 6-phosphate. D-Mannose 6-phosphate <=> D-Fructose 6-phosphate (R00772, EC 5.3.1.8). Catalysed by mannose-6-phosphate isomerase: manA (CDHC01_0626).
2. D-Mannose 6-phosphate <=> D-Mannose 1-phosphate (R01818, EC 5.4.2.8). Catalysed by phosphomannomutase: pmmB (CDHC01_0227), pmmA (CDHC01_0624).
3. D-Mannose 1-phosphate <=> GDP-mannose. GTP + D-Mannose 1-phosphate <=> Diphosphate + GDP-mannose (R00885, EC 2.7.7.13). Catalysed by mannose-1-phosphate guanylyltransferase: CDHC01_0620.

Reaction sequence 40:
1. L-Serine <=> O-Acetyl-L-serine. L-Serine + Acetyl-CoA <=> O-Acetyl-L-serine + CoA (R00586, EC 2.3.1.30). Catalysed by serine O-acetyltransferase: cysE (CDHC01_1801).
2. O-Acetyl-L-serine + Hydrogen sulfide <=> L-Cysteine. O-Acetyl-L-serine + Hydrogen sulfide <=> L-Cysteine + Acetate (R00897, EC 2.5.1.47). Catalysed by cysteine synthase: cysK (CDHC01_1800).

Reaction sequence 41:
1. Acetyl-CoA <=> Acetyl phosphate. Acetyl-CoA + Orthophosphate <=> CoA + Acetyl phosphate (R00230, EC 2.3.1.8). Catalysed by phosphate acetyltransferase: pta (CDHC01_1951).
2. Acetyl phosphate <=> Acetate. ATP + Acetate <=> ADP + Acetyl phosphate (R00315, EC 2.7.2.1). Catalysed by acetate kinase: ackA (CDHC01_1950).

Reaction sequence 42 (genes listed for only part of it):
1. GTP <=> Formamidopyrimidine nucleoside triphosphate. GTP + H2O <=> Formamidopyrimidine nucleoside triphosphate (R00428, EC 3.5.4.16). Catalysed by GTP cyclohydrolase IA: folE (CDHC01_1898).
2. Formamidopyrimidine nucleoside triphosphate <=> 2,5-Diaminopyrimidine nucleoside triphosphate. Formamidopyrimidine nucleoside triphosphate + H2O <=> 2,5-Diaminopyrimidine nucleoside triphosphate + Formate (R05046, EC 3.5.4.16). Catalysed by GTP cyclohydrolase IA: folE.
3. 2,5-Diaminopyrimidine nucleoside triphosphate <=> 2,5-Diamino-6-(5'-triphosphoryl-3',4'-trihydroxy-2'-oxopentyl)-amino-4-oxopyrimidine (R05048, EC 3.5.4.16). Catalysed by GTP cyclohydrolase IA: folE.
4. 2,5-Diamino-6-(5'-triphosphoryl-3',4'-trihydroxy-2'-oxopentyl)-amino-4-oxopyrimidine <=> 7,8-Dihydroneopterin 3'-triphosphate. 7,8-Dihydroneopterin 3'-triphosphate + H2O <=> 2,5-Diamino-6-(5'-triphosphoryl-3',4'-trihydroxy-2'-oxopentyl)-amino-4-oxopyrimidine (R04639, EC 3.5.4.16). Catalysed by GTP cyclohydrolase IA: folE.
5. 7,8-Dihydroneopterin 3'-triphosphate <=> Dihydroneopterin phosphate. Reaction R04638. No gene is listed for this step.
6. Dihydroneopterin phosphate <=> 7,8-Dihydroneopterin. Reaction R04621. No gene is listed for this step.
7. 7,8-Dihydroneopterin <=> 6-(Hydroxymethyl)-7,8-dihydropterin. 7,8-Dihydroneopterin <=> Glycolaldehyde + 6-(Hydroxymethyl)-7,8-dihydropterin (R03504, EC 4.1.2.25). Catalysed by 7,8-dihydroneopterin aldolase/epimerase/oxygenase: folX (CDHC01_1894).
8. 6-(Hydroxymethyl)-7,8-dihydropterin <=> 6-Hydroxymethyl-7,8-dihydropterin diphosphate. ATP + 6-(Hydroxymethyl)-7,8-dihydropterin <=> AMP + 6-Hydroxymethyl-7,8-dihydropterin diphosphate (R03503, EC 2.7.6.3). Catalysed by 2-amino-4-hydroxy-6-hydroxymethyldihydropteridine diphosphokinase: folK (CDHC01_1893).
9. From the product of step 7: 6-(Hydroxymethyl)-7,8-dihydropterin <=> Dihydropteroate. 6-(Hydroxymethyl)-7,8-dihydropterin + 4-Aminobenzoate <=> Dihydropteroate + H2O (R03066, EC 2.5.1.15). Catalysed by dihydropteroate synthase: CDHC01_1895.
10. From the product of step 8: 6-Hydroxymethyl-7,8-dihydropterin diphosphate <=> Dihydropteroate. 6-Hydroxymethyl-7,8-dihydropterin diphosphate + 4-Aminobenzoate <=> Diphosphate + Dihydropteroate (R03067, EC 2.5.1.15). Catalysed by dihydropteroate synthase: CDHC01_1895.
11. Dihydropteroate <=> Dihydrofolate. ATP + Dihydropteroate + L-Glutamate <=> ADP + Orthophosphate + Dihydrofolate (R02237, EC 6.3.2.12, 6.3.2.17). Catalysed by dihydrofolate synthase / folylpolyglutamate synthase: folC (CDHC01_1719).
12. Dihydrofolate <=> Tetrahydrofolate. Tetrahydrofolate + NAD+ <=> Dihydrofolate + NADH + H+ (R00936, EC 1.5.1.3). Catalysed by dihydrofolate reductase: CDHC01_0737. Alternatively: Tetrahydrofolate + NADP+ <=> Dihydrofolate + NADPH + H+ (R00939, EC 1.5.1.3). Catalysed by dihydrofolate reductase: CDHC01_0737.

Reaction sequence 43:
1. Uroporphyrinogen III <=> Precorrin 2. 2 S-Adenosyl-L-methionine + Uroporphyrinogen III <=> 2 S-Adenosyl-L-homocysteine + Precorrin 2 (R03194, EC 2.1.1.107). Catalysed by uroporphyrin-III C-methyltransferase: CDHC01_1429; uroporphyrinogen III methyltransferase / synthase: hemD.
2. Precorrin 2 <=> Precorrin 3A. S-Adenosyl-L-methionine + Precorrin 2 <=> S-Adenosyl-L-homocysteine + Precorrin 3A + H+ (R03948, EC 2.1.1.130). Catalysed by precorrin-2 C20-methyltransferase / precorrin-3B C17-methyltransferase: cobIJ (CDHC01_1162).
3. Precorrin 3A <=> Precorrin 3B. Precorrin 3A + Oxygen + NADH + H+ <=> Precorrin 3B + NAD+ + H2O (R05217, EC 1.14.13.83). Catalysed by precorrin-3B synthase: CDHC01_1160.
4. Precorrin 3B <=> Precorrin 4. S-Adenosyl-L-methionine + Precorrin 3B <=> S-Adenosyl-L-homocysteine + Precorrin 4 (R05180, EC 2.1.1.131). Catalysed by precorrin-2 C20-methyltransferase / precorrin-3B C17-methyltransferase: cobIJ.
5. Precorrin 4 <=> Precorrin 5. S-Adenosyl-L-methionine + Precorrin 4 <=> S-Adenosyl-L-homocysteine + Precorrin 5 (R05181, EC 2.1.1.133). Catalysed by precorrin-4/cobalt-precorrin-4 C11-methyltransferase: cobM (CDHC01_1164).
6. Precorrin 5 <=> Precorrin 6X. Precorrin 6X + Acetate + S-Adenosyl-L-homocysteine <=> Precorrin 5 + S-Adenosyl-L-methionine + H2O (R05219, EC 2.1.1.152). Catalysed by precorrin-6A synthase: CDHC01_0735.
7. Precorrin 6X <=> Precorrin 6Y. Precorrin 6Y + NADP+ <=> Precorrin 6X + NADPH + H+ (R05150, EC 1.3.1.54). Catalysed by precorrin-6A/cobalt-precorrin-6A reductase: cobK (CDHC01_1163).
8. Precorrin 6Y <=> Precorrin 8X. 2 S-Adenosyl-L-methionine + Precorrin 6Y <=> 2 S-Adenosyl-L-homocysteine + Precorrin 8X + CO2 (R05149, EC 2.1.1.132). Catalysed by precorrin-6B C5,15-methyltransferase / cobalt-precorrin-6B C5,C15-methyltransferase: cobL (CDHC01_1165).
9. Precorrin 8X <=> Hydrogenobyrinate (R05177, EC 5.4.99.61). Catalysed by precorrin-8X/cobalt-precorrin-8 methylmutase: cobH (CDHC01_1161).
10. Hydrogenobyrinate <=> Hydrogenobyrinate a,c diamide. Hydrogenobyrinate + 2 L-Glutamine + 2 ATP + 2 H2O <=> Hydrogenobyrinate a,c diamide + 2 Orthophosphate + 2 L-Glutamate + 2 ADP (R05224, EC 6.3.5.9). Catalysed by cobyrinic acid a,c-diamide synthase: CDHC01_1432.
11. Hydrogenobyrinate a,c diamide <=> Cob(II)yrinate a,c diamide. Hydrogenobyrinate a,c diamide + Cobalt ion + ATP + H2O <=> Cob(II)yrinate a,c diamide + Orthophosphate + ADP + H+ (R05227, EC 6.6.1.2). Catalysed by cobaltochelatase CobN: cobN (CDHC01_1159).

Reaction sequence 44 (genes listed for only part of it):
1. L-Glutamate <=> L-Glutamyl-tRNA(Glu). tRNA(Glu) + L-Glutamate + ATP <=> L-Glutamyl-tRNA(Glu) + Diphosphate + AMP (R05578, EC 6.1.1.17). Catalysed by glutamyl-tRNA synthetase: gltX (CDHC01_0207), gltS (CDHC01_1024).
2. L-Glutamyl-tRNA(Glu) <=> (S)-4-Amino-5-oxopentanoate. Reaction R04109 (hemA), as in step 1 of reaction sequence 12.
3. (S)-4-Amino-5-oxopentanoate <=> 5-Aminolevulinate. Reaction R02272 (hemL), as in step 2 of reaction sequence 12.
4. 5-Aminolevulinate <=> Porphobilinogen. Reaction R00036 (hemB), as in step 3 of reaction sequence 12.
5. Porphobilinogen <=> Hydroxymethylbilane. Reaction R00084 (hemC), as in step 4 of reaction sequence 12.
6. Hydroxymethylbilane <=> Uroporphyrinogen III. Reaction R03165 (hemD), as in step 5 of reaction sequence 12.
7. Uroporphyrinogen III <=> Coproporphyrinogen III. Reaction R03197 (hemE), as in step 6 of reaction sequence 12.
8. Coproporphyrinogen III <=> Protoporphyrinogen IX. Reaction R03220 or R06895. No gene is listed for this step.
9. Protoporphyrinogen IX <=> Protoporphyrin. Protoporphyrinogen IX + 3 Oxygen <=> Protoporphyrin + 3 Hydrogen peroxide (R03222, EC 1.3.3.4). Catalysed by protoporphyrinogen/coproporphyrinogen III oxidase: hemG.
10. Protoporphyrin <=> Heme. Protoporphyrin + Fe2+ <=> Heme + 2 H+ (R00310, EC 4.98.1.1). Catalysed by protoporphyrin/coproporphyrin ferrochelatase: hemH.

Reaction sequence 45 (genes listed for only part of it):
1. GTP <=> 2,5-Diamino-6-(5-phospho-D-ribosylamino)pyrimidin-4(3H)-one. GTP + 4 H2O <=> Formate + 2,5-Diamino-6-(5-phospho-D-ribosylamino)pyrimidin-4(3H)-one + 2 Orthophosphate (R00425, EC 3.5.4.25). Catalysed by 3,4-dihydroxy 2-butanone 4-phosphate synthase / GTP cyclohydrolase II: ribA (CDHC01_1245).
2. 2,5-Diamino-6-(5-phospho-D-ribosylamino)pyrimidin-4(3H)-one <=> 5-Amino-6-(5'-phosphoribosylamino)uracil. 2,5-Diamino-6-(5-phospho-D-ribosylamino)pyrimidin-4(3H)-one + H2O <=> 5-Amino-6-(5'-phosphoribosylamino)uracil + Ammonia (R03459, EC 3.5.4.26). Catalysed by diaminohydroxyphosphoribosylaminopyrimidine deaminase / 5-amino-6-(5-phosphoribosylamino)uracil reductase: ribD (CDHC01_1247).
3. 5-Amino-6-(5'-phosphoribosylamino)uracil <=> 5-Amino-6-(5'-phospho-D-ribitylamino)uracil. 5-Amino-6-(5'-phospho-D-ribitylamino)uracil + NADP+ <=> 5-Amino-6-(5'-phosphoribosylamino)uracil + NADPH + H+ (R03458, EC 1.1.1.193). Catalysed by diaminohydroxyphosphoribosylaminopyrimidine deaminase / 5-amino-6-(5-phosphoribosylamino)uracil reductase: ribD.
4. 5-Amino-6-(5'-phospho-D-ribitylamino)uracil <=> 5-Amino-6-(1-D-ribitylamino)uracil. Reaction R07280. No gene is listed for this step.
5. New starting compound: D-Ribulose 5-phosphate <=> L-3,4-Dihydroxybutan-2-one 4-phosphate. D-Ribulose 5-phosphate <=> L-3,4-Dihydroxybutan-2-one 4-phosphate + Formate (R07281, EC 4.1.99.12). Catalysed by 3,4-dihydroxy 2-butanone 4-phosphate synthase / GTP cyclohydrolase II: ribA.
6. 5-Amino-6-(1-D-ribitylamino)uracil + L-3,4-Dihydroxybutan-2-one 4-phosphate <=> 6,7-Dimethyl-8-(D-ribityl)lumazine. 5-Amino-6-(1-D-ribitylamino)uracil + L-3,4-Dihydroxybutan-2-one 4-phosphate <=> 6,7-Dimethyl-8-(D-ribityl)lumazine + 2 H2O + Orthophosphate (R04457, EC 2.5.1.78). Catalysed by 6,7-dimethyl-8-ribityllumazine synthase: ribH (CDHC01_1244).
7. 6,7-Dimethyl-8-(D-ribityl)lumazine <=> Riboflavin. 2 6,7-Dimethyl-8-(D-ribityl)lumazine <=> Riboflavin + 5-Amino-6-(1-D-ribitylamino)uracil (R00066, EC 2.5.1.9). Catalysed by riboflavin synthase: ribE (CDHC01_1246).
8. Riboflavin <=> FMN. ATP + Riboflavin <=> ADP + FMN (R00549, EC 2.7.1.26). Catalysed by riboflavin kinase / FMN adenylyltransferase: CDHC01_1415.
9. FMN <=> FAD. ATP + FMN <=> Diphosphate + FAD (R00161, EC 2.7.7.2). Catalysed by riboflavin kinase / FMN adenylyltransferase: CDHC01_1415.

Reaction sequence 46 (genes listed for only part of it):
1. L-Aspartate <=> 4-Phospho-L-aspartate. Reaction R00480 (lysC), as in step 1 of reaction sequence 8.
2. 4-Phospho-L-aspartate <=> L-Aspartate 4-semialdehyde. Reaction R02291 (CDHC01_0232), as in step 2 of reaction sequence 8.
3. L-Aspartate 4-semialdehyde <=> L-Homoserine. Reaction R01773 (hom), as in step 3 of reaction sequence 18. Alternatively: Reaction R01775 (hom), as in step 3 of reaction sequence 18.
4. L-Homoserine <=> O-Succinyl-L-homoserine. Succinyl-CoA + L-Homoserine <=> CoA + O-Succinyl-L-homoserine (R01777, EC 2.3.1.46). Catalysed by homoserine O-acetyltransferase/O-succinyltransferase: metX (CDHC01_0562).
5. O-Succinyl-L-homoserine <=> L-Cystathionine. Reaction R03260. No gene is listed for this step.
6. From the product of step 3: L-Homoserine <=> O-Phospho-L-homoserine. Reaction R01771 (thrB), as in step 4 of reaction sequence 18.
7. O-Phospho-L-homoserine <=> L-Cystathionine. Reaction R13363. No gene is listed for this step.
8. L-Cystathionine <=> L-Homocysteine. L-Cystathionine + H2O <=> L-Homocysteine + Ammonia + Pyruvate (R01286, EC 4.4.1.13). Catalysed by cysteine-S-conjugate beta-lyase: aecD (CDHC01_1672).
9. L-Homocysteine <=> L-Methionine. 5-Methyltetrahydrofolate + L-Homocysteine <=> Tetrahydrofolate + L-Methionine (R00946, EC 2.1.1.13). Catalysed by 5-methyltetrahydrofolate--homocysteine methyltransferase: metH (CDHC01_1188).

Reaction sequence 47 (genes listed for only part of it):
1. Acetyl-CoA <=> Pyruvate. Reaction R01196 or R10866. No gene is listed for this step.
2. Pyruvate <=> Phosphoenolpyruvate. Reaction R00199 or R00206. No gene is listed for this step.
3. Phosphoenolpyruvate <=> Oxaloacetate. Orthophosphate + Oxaloacetate <=> H2O + Phosphoenolpyruvate + CO2 (R00345, EC 4.1.1.31). Catalysed by phosphoenolpyruvate carboxylase: ppc (CDHC01_1033).
* Alternative to steps 2-3: Pyruvate <=> Oxaloacetate. ATP + Pyruvate + HCO3- <=> ADP + Orthophosphate + Oxaloacetate (R00344, EC 6.4.1.1). Catalysed by pyruvate carboxylase: pyc (CDHC01_0586).
4. Oxaloacetate <=> (S)-Malate. Reaction R00342 (mdh), as in step 10 of reaction sequence 2.
5. (S)-Malate <=> Fumarate. Reaction R01082 (fum), as in step 9 of reaction sequence 2.
6. Fumarate <=> Succinate. Reaction R02164 (sdhA, sdhC, sdhB), as in step 8 of reaction sequence 2.
7. Succinate <=> Succinyl-CoA. Reaction R00405. No gene is listed for this step.
8. Succinyl-CoA <=> 2-Oxoglutarate. Reaction R01197. No gene is listed for this step.
9. 2-Oxoglutarate <=> Isocitrate. Reaction R00267 (icd), as in step 3 of reaction sequence 2.
10. Isocitrate <=> cis-Aconitate. Reaction R01900 (acn), as in step 2 of reaction sequence 2.
11. cis-Aconitate <=> Citrate. Reaction R01325 (acn), as in step 2 of reaction sequence 2.
12. Citrate <=> (3S)-Citryl-CoA. Reaction R01322. No gene is listed for this step.
13. (3S)-Citryl-CoA <=> Oxaloacetate + Acetyl-CoA. Reaction R00354. No gene is listed for this step.

Reaction sequence 48 (genes listed for only part of it):
1. Chorismate <=> Isochorismate (R01717, EC 5.4.4.2). Catalysed by isochorismate synthase: menF (CDHC01_1023).
2. Isochorismate <=> 2-Succinyl-5-enolpyruvyl-6-hydroxy-3-cyclohexene-1-carboxylate. Isochorismate + 2-Oxoglutarate <=> 2-Succinyl-5-enolpyruvyl-6-hydroxy-3-cyclohexene-1-carboxylate + CO2 (R08165, EC 2.2.1.9). Catalysed by 2-succinyl-5-enolpyruvyl-6-hydroxy-3-cyclohexene-1-carboxylate synthase: menD (CDHC01_0363).
3. 2-Succinyl-5-enolpyruvyl-6-hydroxy-3-cyclohexene-1-carboxylate <=> (1R,6R)-6-Hydroxy-2-succinylcyclohexa-2,4-diene-1-carboxylate. Reaction R08166. No gene is listed for this step.
4. (1R,6R)-6-Hydroxy-2-succinylcyclohexa-2,4-diene-1-carboxylate <=> 2-Succinylbenzoate. 2-Succinylbenzoate + H2O <=> (1R,6R)-6-Hydroxy-2-succinylcyclohexa-2,4-diene-1-carboxylate (R04031, EC 4.2.1.113). Catalysed by o-succinylbenzoate synthase: CDHC01_0362.
5. 2-Succinylbenzoate <=> 2-Succinylbenzoyl-CoA. ATP + 2-Succinylbenzoate + CoA <=> AMP + Diphosphate + 2-Succinylbenzoyl-CoA (R04030, EC 6.2.1.26). Catalysed by o-succinylbenzoate---CoA ligase: menE (CDHC01_0360).
6. 2-Succinylbenzoyl-CoA <=> 1,4-Dihydroxy-2-naphthoyl-CoA. 2-Succinylbenzoyl-CoA <=> 1,4-Dihydroxy-2-naphthoyl-CoA + H2O (R07263, EC 4.1.3.36). Catalysed by naphthoate synthase: menB (CDHC01_0361).
7. 1,4-Dihydroxy-2-naphthoyl-CoA <=> 1,4-Dihydroxy-2-naphthoate. Reaction R07262. No gene is listed for this step.
8. 1,4-Dihydroxy-2-naphthoate + all-trans-Polyprenyl diphosphate <=> Demethylmenaquinol. all-trans-Polyprenyl diphosphate + 1,4-Dihydroxy-2-naphthoate <=> Demethylmenaquinol + Diphosphate + CO2 (R10757, EC 2.5.1.74). Catalysed by 1,4-dihydroxy-2-naphthoate polyprenyltransferase: menA (CDHC01_0358).
9. Demethylmenaquinol <=> Menaquinol. Demethylmenaquinol + S-Adenosyl-L-methionine <=> Menaquinol + S-Adenosyl-L-homocysteine (R09736, EC 2.1.1.163). Catalysed by demethylmenaquinone methyltransferase / 2-methoxy-6-polyprenyl-1,4-benzoquinol methylase: ubiE (CDHC01_0366).

Reaction sequence 49:
1. L-Glutamine <=> Carbamoyl phosphate. 2 ATP + L-Glutamine + HCO3- + H2O <=> 2 ADP + Orthophosphate + L-Glutamate + Carbamoyl phosphate (R00575, EC 6.3.5.5). Catalysed by carbamoyl-phosphate synthase large subunit: carB (CDHC01_1259); carbamoyl-phosphate synthase small subunit: carA (CDHC01_1260).
2. Carbamoyl phosphate <=> N-Carbamoyl-L-aspartate. Carbamoyl phosphate + L-Aspartate <=> Orthophosphate + N-Carbamoyl-L-aspartate (R01397, EC 2.1.3.2). Catalysed by aspartate carbamoyltransferase catalytic subunit: pyrB (CDHC01_1262).
3. N-Carbamoyl-L-aspartate <=> (S)-Dihydroorotate. (S)-Dihydroorotate + H2O <=> N-Carbamoyl-L-aspartate (R01993, EC 3.5.2.3). Catalysed by dihydroorotase: pyrC (CDHC01_1261).
4. (S)-Dihydroorotate <=> Orotate. (S)-Dihydroorotate + Quinone <=> Orotate + Hydroquinone (R01868, EC 1.3.5.2). Catalysed by dihydroorotate dehydrogenase: pyrD (CDHC01_1193).
5. Orotate + 5-Phospho-alpha-D-ribose 1-diphosphate <=> Orotidine 5'-phosphate. Orotidine 5'-phosphate + Diphosphate <=> Orotate + 5-Phospho-alpha-D-ribose 1-diphosphate (R01870, EC 2.4.2.10). Catalysed by orotate phosphoribosyltransferase: pyrE (CDHC01_1990).
6. Orotidine 5'-phosphate <=> UMP. Orotidine 5'-phosphate <=> UMP + CO2 (R00965, EC 4.1.1.23). Catalysed by orotidine-5'-phosphate decarboxylase: pyrF (CDHC01_1258).

Reaction sequence 50 (genes listed for only part of it):
1. Sulfur-carrier protein <=> Adenylyl-[sulfur-carrier protein]. Reaction R07459. No gene is listed for this step.
2. Adenylyl-[sulfur-carrier protein] <=> Thiocarboxy-[sulfur-carrier protein]. Reaction R07461. No gene is listed for this step.
3. New starting compound: Glycine <=> Iminoglycine. Glycine + Oxygen <=> Iminoglycine + Hydrogen peroxide (R07463, EC 1.4.3.19). Catalysed by glycine oxidase: thiO (CDHC01_0029).
4. 1-Deoxy-D-xylulose 5-phosphate + Iminoglycine + Thiocarboxy-[sulfur-carrier protein] <=> 2-[(2R,5Z)-2-Carboxy-4-methylthiazol-5(2H)-ylidene]ethyl phosphate. 1-Deoxy-D-xylulose 5-phosphate + Iminoglycine + Thiocarboxy-[sulfur-carrier protein] <=> 2-[(2R,5Z)-2-Carboxy-4-methylthiazol-5(2H)-ylidene]ethyl phosphate + Sulfur-carrier protein + 2 H2O (R10247, EC 2.8.1.10). Catalysed by thiazole synthase: thiG (CDHC01_0030).
5. 2-[(2R,5Z)-2-Carboxy-4-methylthiazol-5(2H)-ylidene]ethyl phosphate <=> 2-(2-Carboxy-4-methylthiazol-5-yl)ethyl phosphate. Reaction R09977. No gene is listed for this step.
6. New starting compound: Aminoimidazole ribotide <=> 4-Amino-2-methyl-5-(phosphooxymethyl)pyrimidine. Aminoimidazole ribotide + S-Adenosyl-L-methionine <=> 4-Amino-2-methyl-5-(phosphooxymethyl)pyrimidine + 5'-Deoxyadenosine + L-Methionine + Formate + CO (R03472, EC 4.1.99.17). Catalysed by phosphomethylpyrimidine synthase: thiC (CDHC01_0027).
7. 4-Amino-2-methyl-5-(phosphooxymethyl)pyrimidine <=> 4-Amino-5-hydroxymethyl-2-methylpyrimidine diphosphate. ATP + 4-Amino-2-methyl-5-(phosphooxymethyl)pyrimidine <=> ADP + 4-Amino-5-hydroxymethyl-2-methylpyrimidine diphosphate (R04509, EC 2.7.4.7). Catalysed by hydroxymethylpyrimidine/phosphomethylpyrimidine kinase: thiD (CDHC01_0032).
8. 4-Amino-5-hydroxymethyl-2-methylpyrimidine diphosphate + 2-(2-Carboxy-4-methylthiazol-5-yl)ethyl phosphate <=> Thiamin monophosphate. 4-Amino-5-hydroxymethyl-2-methylpyrimidine diphosphate + 2-(2-Carboxy-4-methylthiazol-5-yl)ethyl phosphate <=> Thiamin monophosphate + Diphosphate + CO2 (R10712, EC 2.5.1.3). Catalysed by thiamine-phosphate pyrophosphorylase: thiE (CDHC01_0028).
9. Thiamin monophosphate <=> Thiamin diphosphate. ATP + Thiamin monophosphate <=> ADP + Thiamin diphosphate (R00617, EC 2.7.4.16). Catalysed by thiamine-monophosphate kinase: thiL (CDHC01_1044).

Reaction sequence 51 (genes listed for only part of it):
1. L-Valine <=> 3-Methyl-2-oxobutanoic acid. Reaction R01214 (ilvE), as in step 5 of reaction sequence 5.
2. 3-Methyl-2-oxobutanoic acid <=> 2-Dehydropantoate. 5,10-Methylenetetrahydrofolate + 3-Methyl-2-oxobutanoic acid + H2O <=> Tetrahydrofolate + 2-Dehydropantoate (R01226, EC 2.1.2.11). Catalysed by 3-methyl-2-oxobutanoate hydroxymethyltransferase: panB (CDHC01_2238).
3. 2-Dehydropantoate <=> (R)-Pantoate. (R)-Pantoate + NADP+ <=> 2-Dehydropantoate + NADPH + H+ (R02472, EC 1.1.1.169). Catalysed by 2-dehydropantoate 2-reductase: CDHC01_0856.
4. New starting compound: L-Aspartate <=> beta-Alanine. Reaction R00489. No gene is listed for this step.
5. (R)-Pantoate + beta-Alanine <=> Pantothenate. ATP + (R)-Pantoate + beta-Alanine <=> AMP + Diphosphate + Pantothenate (R02473, EC 6.3.2.1). Catalysed by pantoate--beta-alanine ligase: panC1 (CDHC01_1889), panC2 (CDHC01_2237).

Reaction sequence 52 (genes listed for only part of it):
1. Nitrate <=> Nitrite. Nitrite + Acceptor + H2O <=> Nitrate + Reduced acceptor (R00798, EC 1.7.99.-). Catalysed by nitrate reductase / nitrite oxidoreductase, alpha subunit: narG (CDHC01_0441); nitrate reductase / nitrite oxidoreductase, beta subunit: narH (CDHC01_0440); nitrate reductase gamma subunit: narI (CDHC01_0438).
2. Nitrite <=> Nitric oxide. Nitric oxide + H2O + Ferricytochrome c <=> Nitrite + Ferrocytochrome c + H+ (R00783, EC 1.7.2.1). Catalysed by nitrite reductase (NO-forming): CDHC01_1787. Alternatively: Nitric oxide + H2O + Oxidized azurin <=> Nitrite + Reduced azurin + H+ (R00785, EC 1.7.2.1). Catalysed by nitrite reductase (NO-forming): CDHC01_1787.
3. Nitric oxide <=> Nitrous oxide. 2 Nitric oxide + 2 Ferrocytochrome c + 2 H+ <=> Nitrous oxide + 2 Ferricytochrome c + H2O (R00294, EC 1.7.2.5). Catalysed by nitric oxide reductase subunit B: CDHC01_2139.
4. Nitrous oxide <=> Nitrogen. Reaction R02804. No gene is listed for this step.

Reaction sequence 53:
1. Acetyl-CoA <=> Malonyl-CoA. ATP + Acetyl-CoA + HCO3- <=> ADP + Orthophosphate + Malonyl-CoA (R00742, EC 6.4.1.2). Catalysed by acetyl-CoA/propionyl-CoA/long-chain acyl-CoA carboxylase, biotin carboxylase, biotin carboxyl carrier protein: accBC.
2. Malonyl-CoA <=> Malonyl-[acyl-carrier protein]. Malonyl-CoA + Acyl-carrier protein <=> CoA + Malonyl-[acyl-carrier protein] (R01626, EC 2.3.1.-). Catalysed by fatty acid synthase, bacteria type: fas.
3. From the substrate of step 1: Acetyl-CoA <=> Acetyl-[acyl-carrier protein]. Acetyl-CoA + Acyl-carrier protein <=> CoA + Acetyl-[acyl-carrier protein] (R01624, EC 2.3.1.-). Catalysed by fatty acid synthase, bacteria type: fas.
4. Acetyl-[acyl-carrier protein] + Malonyl-[acyl-carrier protein] <=> Acetoacetyl-[acp]. Reaction R04355 (fas), as in step 1 of reaction sequence 1.

Reaction sequence 54 (genes listed for only part of it):
1. AMP <=> IMP. Reaction R00181. No gene is listed for this step.
2. IMP <=> Inosine. IMP + H2O <=> Inosine + Orthophosphate (R01126, EC 3.1.3.5). Catalysed by 5'-nucleotidase: CDHC01_1629.
3. From the substrate of step 1: AMP <=> Adenosine. AMP + H2O <=> Adenosine + Orthophosphate (R00183, EC 3.1.3.5). Catalysed by 5'-nucleotidase: CDHC01_1629.
4. Adenosine <=> Inosine. Adenosine + H2O <=> Inosine + Ammonia (R01560, EC 3.5.4.4). Catalysed by adenosine deaminase: CDHC01_0577; purine-nucleoside/S-methyl-5'-thioadenosine phosphorylase / adenosine deaminase: CDHC01_1531.
5. Inosine <=> Hypoxanthine. Inosine + Orthophosphate <=> Hypoxanthine + alpha-D-Ribose 1-phosphate (R01863, EC 2.4.2.1). Catalysed by purine-nucleoside phosphorylase: deoD (CDHC01_0224); purine-nucleoside/S-methyl-5'-thioadenosine phosphorylase / adenosine deaminase: CDHC01_1531.
6. Hypoxanthine <=> Xanthine. Reaction R01768 or R01769. No gene is listed for this step.
7. Xanthine <=> Urate. Reaction R02103 or R02107. No gene is listed for this step.

Reaction sequence 55:
1. Chorismate <=> Prephenate (R01715, EC 5.4.99.5). Catalysed by chorismate mutase: CDHC01_0747.
2. Prephenate <=> Phenylpyruvate. Prephenate <=> Phenylpyruvate + H2O + CO2 (R01373, EC 4.2.1.51). Catalysed by prephenate dehydratase: pheA (CDHC01_2136).
3. Phenylpyruvate <=> L-Phenylalanine. L-Phenylalanine + 2-Oxoglutarate <=> Phenylpyruvate + L-Glutamate (R00694, EC 2.6.1.1, 2.6.1.9). Catalysed by aspartate aminotransferase: CDHC01_0696; histidinol-phosphate aminotransferase: CDHC01_0178, hisC, CDHC01_1617.

Reaction sequence 56:
1. Chorismate <=> Prephenate. Reaction R01715 (CDHC01_0747), as in step 1 of reaction sequence 55.
2. Prephenate <=> 3-(4-Hydroxyphenyl)pyruvate. Prephenate + NAD+ <=> 3-(4-Hydroxyphenyl)pyruvate + CO2 + NADH + H+ (R01728, EC 1.3.1.12). Catalysed by prephenate dehydrogenase: tyrA (CDHC01_0200).
3. 3-(4-Hydroxyphenyl)pyruvate <=> L-Tyrosine. L-Tyrosine + 2-Oxoglutarate <=> 3-(4-Hydroxyphenyl)pyruvate + L-Glutamate (R00734, EC 2.6.1.1, 2.6.1.9). Catalysed by aspartate aminotransferase: CDHC01_0696; histidinol-phosphate aminotransferase: CDHC01_0178, hisC, CDHC01_1617.

Reaction sequence 57 (genes listed for only part of it):
1. UMP <=> UDP. ATP + UMP <=> ADP + UDP (R00158, EC 2.7.4.22). Catalysed by uridylate kinase: pyrH (CDHC01_1450).
2. UDP <=> UTP. ATP + UDP <=> ADP + UTP (R00156, EC 2.7.4.6). Catalysed by nucleoside-diphosphate kinase: ndk.
3. UTP <=> CTP. Reaction R00571 or R00573. No gene is listed for this step.
4. CTP <=> CDP. ATP + CDP <=> ADP + CTP (R00570, EC 2.7.4.6). Catalysed by nucleoside-diphosphate kinase: ndk.

Reaction sequence 58 (genes listed for only part of it):
1. Pyruvate <=> (R)-2-Methylmalate. Reaction R07399. No gene is listed for this step.
2. (R)-2-Methylmalate <=> 2-Methylmaleate. (R)-2-Methylmalate <=> 2-Methylmaleate + H2O (R03896, EC 4.2.1.35). Catalysed by 3-isopropylmalate/(R)-2-methylmalate dehydratase large subunit: leuC; 3-isopropylmalate/(R)-2-methylmalate dehydratase small subunit: leuD.
3. 2-Methylmaleate <=> D-erythro-3-Methylmalate. 2-Methylmaleate + H2O <=> D-erythro-3-Methylmalate (R03898, EC 4.2.1.35). Catalysed by 3-isopropylmalate/(R)-2-methylmalate dehydratase large subunit: leuC; 3-isopropylmalate/(R)-2-methylmalate dehydratase small subunit: leuD.
4. D-erythro-3-Methylmalate <=> 2-Oxobutanoate. 2-Oxobutanoate + CO2 + NADH + H+ <=> D-erythro-3-Methylmalate + NAD+ (R00994, EC 1.1.1.85). Catalysed by 3-isopropylmalate dehydrogenase: leuB.

Reaction sequence 59 (genes listed for only part of it):
1. D-Glucose 1-phosphate <=> ADP-glucose. ATP + D-Glucose 1-phosphate <=> Diphosphate + ADP-glucose (R00948, EC 2.7.7.27). Catalysed by glucose-1-phosphate adenylyltransferase: glgC (CDHC01_0900).
2. ADP-glucose <=> Amylose. Reaction R02421. No gene is listed for this step.
3. Amylose <=> Starch (R02110, EC 2.4.1.18). Catalysed by 1,4-alpha-glucan branching enzyme: glgB (CDHC01_0974).
4. Starch <=> Maltodextrin. Starch + n H2O <=> (n+1) Maltodextrin (R11261, EC 3.2.1.68). Catalysed by isoamylase: glgX (CDHC01_1509).
5. Maltodextrin <=> 1-alpha-D-[(1->4)-alpha-D-Glucosyl](n-1)-alpha-D-glucopyranoside. Reaction R01824. No gene is listed for this step.
6. 1-alpha-D-[(1->4)-alpha-D-Glucosyl](n-1)-alpha-D-glucopyranoside <=> alpha,alpha-Trehalose. Reaction R11256. No gene is listed for this step.

Reaction sequence 60 (genes listed for only part of it):
1. 5-(2-Hydroxyethyl)-4-methylthiazole <=> 4-Methyl-5-(2-phosphooxyethyl)thiazole. Reaction R04448. No gene is listed for this step.
2. New starting compound: 4-Amino-5-hydroxymethyl-2-methylpyrimidine <=> 4-Amino-2-methyl-5-(phosphooxymethyl)pyrimidine. ATP + 4-Amino-5-hydroxymethyl-2-methylpyrimidine <=> ADP + 4-Amino-2-methyl-5-(phosphooxymethyl)pyrimidine (R03471, EC 2.7.1.49). Catalysed by hydroxymethylpyrimidine/phosphomethylpyrimidine kinase: thiD.
3. 4-Amino-2-methyl-5-(phosphooxymethyl)pyrimidine <=> 4-Amino-5-hydroxymethyl-2-methylpyrimidine diphosphate. Reaction R04509 (thiD), as in step 7 of reaction sequence 50.
4. 4-Amino-5-hydroxymethyl-2-methylpyrimidine diphosphate + 4-Methyl-5-(2-phosphooxyethyl)thiazole <=> Thiamin monophosphate. 4-Amino-5-hydroxymethyl-2-methylpyrimidine diphosphate + 4-Methyl-5-(2-phosphooxyethyl)thiazole <=> Diphosphate + Thiamin monophosphate (R03223, EC 2.5.1.3). Catalysed by thiamine-phosphate pyrophosphorylase: thiE.

Reaction sequence 61 (genes listed for only part of it):
1. L-Methionine <=> S-Adenosyl-L-methionine. Orthophosphate + Diphosphate + S-Adenosyl-L-methionine <=> ATP + L-Methionine + H2O (R00177, EC 2.5.1.6). Catalysed by S-adenosylmethionine synthetase: metK (CDHC01_1253).
2. S-Adenosyl-L-methionine <=> S-Adenosyl-L-homocysteine. Reaction R04858. No gene is listed for this step.
3. S-Adenosyl-L-homocysteine <=> L-Homocysteine. S-Adenosyl-L-homocysteine + H2O <=> Adenosine + L-Homocysteine (R00192, EC 3.13.2.1). Catalysed by adenosylhomocysteinase: sahH (CDHC01_0630).
4. L-Serine + L-Homocysteine <=> L-Cystathionine. Reaction R01290. No gene is listed for this step.

Reaction sequence 62:
1. Starch <=> D-Glucose 1-phosphate. Starch + Orthophosphate <=> Amylose + D-Glucose 1-phosphate (R02111, EC 2.4.1.1). Catalysed by 4-alpha-glucanotransferase: malQ (CDHC01_1661); pullulanase: CDHC01_0810.
2. D-Glucose 1-phosphate <=> D-Glucose 6-phosphate (R08639, EC 5.4.2.2). Catalysed by phosphoglucomutase: pgm.

Reaction sequence 63 (genes listed for only part of it):
1. GMP <=> Guanosine. GMP + H2O <=> Guanosine + Orthophosphate (R01227, EC 3.1.3.5). Catalysed by 5'-nucleotidase: CDHC01_1629.
2. Guanosine <=> Guanine. Guanosine + Orthophosphate <=> Guanine + alpha-D-Ribose 1-phosphate (R02147, EC 2.4.2.1). Catalysed by purine-nucleoside phosphorylase: deoD; purine-nucleoside/S-methyl-5'-thioadenosine phosphorylase / adenosine deaminase: CDHC01_1531.
3. Guanine <=> Xanthine. Reaction R01676. No gene is listed for this step.
4. Xanthine <=> Urate. Reaction R02103 or R02107. No gene is listed for this step.

Further reactions:
* Propenoyl-CoA <=> Propanoyl-CoA. Propanoyl-CoA + NADP+ <=> Propenoyl-CoA + NADPH + H+ (R00919, EC 1.3.1.-). Catalysed by acrylyl-CoA reductase (NADPH): CDHC01_1743.

The pathway described above: Metabolic pathways - Corynebacterium diphtheriae HC01
KEGG pathway cdt01100
